Amino sugar and nucleotide sugar metabolism in Marinomonas posidonica IVIA-Po-181
Subsystem of KBase model GCF_000214215.1, a genome-scale metabolic model of Marinomonas posidonica IVIA-Po-181. It holds 12 reactions and 14 genes.
The model file names no subsystems; reactions are grouped by the subsystem or pathway that their identifiers have in BiGG, VMH, KEGG or MetaCyc, so a group may be only a fragment of its pathway.

1. CDPglucose 4,6-hydro-lyase, EC 4.2.1.45
   CDP-glucose -> H2O + CDP-4-dehydro-6-deoxy-D-glucose  (cytosol)
   Genes: MAR181_RS02365

2. N-Acetyl-D-glucosamine-6-phosphate amidohydrolase, EC 3.5.1.25
   H2O + N-Acetyl-D-glucosamine 6-phosphate <-> Acetate + D-Glucosamine phosphate  (cytosol)
   Genes: MAR181_RS05600

3. D-glucosamine-6-phosphate aminohydrolase (ketol isomerizing), EC 3.5.99.6
   H2O + D-Glucosamine phosphate -> NH3 + D-fructose-6-phosphate  (cytosol)
   Genes: MAR181_RS05590

4. D-Glucosamine 1-phosphate 1,6-phosphomutase, EC 5.4.2.10
   D-Glucosamine1-phosphate <-> D-Glucosamine phosphate  (cytosol)
   Genes: MAR181_RS14505

5. phosphoenolpyruvate:N-acetyl-D-mannosamine C-(1-carboxyvinyl)transferase (phosphate-hydrolysing, 2-carboxy-2-oxoethyl-forming), EC 2.5.1.56, 4.1.3.19
   H2O + Phosphoenolpyruvate + N-Acetyl-D-mannosamine -> Phosphate + Neu5Ac  (cytosol)
   Genes: MAR181_RS14155

6. CTP:N-acetylneuraminate cytidylyltransferase, EC 2.7.7.43
   CTP + Neu5Ac -> PPi + H+ + CMP-N-acetylneuraminate  (cytosol)
   Genes: MAR181_RS14145 and MAR181_RS14150

7. UDP-N-acetylmuramate:NADP+ oxidoreductase, EC 1.1.1.158, 1.3.1.98
   NADP + UDP-MurNAc <-> NADPH + H+ + UDP-N-acetylglucosamine enolpyruvate  (cytosol)
   Genes: MAR181_RS09365

8. Phosphoenolpyruvate:UDP-N-acetyl-D-glucosamine 1-carboxyvinyl-transferase, EC 2.5.1.7
   UDP-N-acetylglucosamine + Phosphoenolpyruvate <-> Phosphate + UDP-N-acetylglucosamine enolpyruvate  (cytosol)
   Genes: MAR181_RS10050

9. chitobiose N-acetylglucosaminohydrolase, EC 3.2.1.52
   H2O + Chitobiose -> 2 N-Acetyl-D-glucosamine  (cytosol)
   Genes: MAR181_RS11100

10. Acetyl-CoA:D-glucosamine-1-phosphate N-acetyltransferase, EC 2.3.1.157
   Acetyl-CoA + D-Glucosamine1-phosphate -> CoA + H+ + N-Acetyl-D-glucosamine1-phosphate  (cytosol)
   Genes: MAR181_RS02190

11. UTP:N-acetyl-alpha-D-glucosamine-1-phosphate uridylyltransferase, EC 2.7.7.23
   UTP + N-Acetyl-D-glucosamine1-phosphate <-> PPi + UDP-N-acetylglucosamine  (cytosol)
   Genes: MAR181_RS02190

12. UDP-N-acetyl-D-glucosamine 4-epimerase, EC 5.1.3.2, 5.1.3.7
   UDP-N-acetylglucosamine <-> UDP-N-acetyl-D-galactosamine  (cytosol)
   Genes: MAR181_RS02455 and MAR181_RS14770 and MAR181_RS02375